E. lenta ATCC 25559 (complicatedZ/CGP): Fatty acid elongation
Organism: an organism or community that the file does not name
6 reactions and 3 genes.
The model file names no subsystems; reactions are grouped by the subsystem or pathway that their identifiers have in BiGG, VMH, KEGG or MetaCyc, so a group may be only a fragment of its pathway.

- (S)-Hydroxydecanoyl-CoA ⇌ H2O + (2E)-Decenoyl-CoA in the cytosol. (S)-Hydroxydecanoyl-CoA hydro-lyase (EC 4.2.1.17, 4.2.1.74), encoded by BGFGDJBK_00984 or BGFGDJBK_02810 or BGFGDJBK_02837.
- (S)-3-Hydroxydodecanoyl-CoA ⇌ H2O + (2E)-Dodecenoyl-CoA in the cytosol. (S)-3-Hydroxydodecanoyl-CoA hydro-lyase (EC 4.2.1.17, 4.2.1.74), encoded by BGFGDJBK_00984 or BGFGDJBK_02810 or BGFGDJBK_02837.
- (S)-3-Hydroxyhexadecanoyl-CoA ⇌ H2O + (2E)-Hexadecenoyl-CoA in the cytosol. (S)-3-Hydroxyhexadecanoyl-CoA hydro-lyase (EC 4.2.1.17, 4.2.1.74), encoded by BGFGDJBK_00984 or BGFGDJBK_02810 or BGFGDJBK_02837.
- (S)-Hydroxyoctanoyl-CoA ⇌ H2O + (2E)-Octenoyl-CoA in the cytosol. (S)-Hydroxyoctanoyl-CoA hydro-lyase (EC 4.2.1.17, 4.2.1.74), encoded by BGFGDJBK_00984 or BGFGDJBK_02810 or BGFGDJBK_02837.
- (S)-3-Hydroxytetradecanoyl-CoA ⇌ H2O + (2E)-Tetradecenoyl-CoA in the cytosol. (S)-3-Hydroxytetradecanoyl-CoA hydro-lyase (EC 4.2.1.17, 4.2.1.74), encoded by BGFGDJBK_00984 or BGFGDJBK_02810 or BGFGDJBK_02837.
- (S)-Hydroxyhexanoyl-CoA ⇌ H2O + (2E)-Hexenoyl-CoA in the cytosol. (S)-Hydroxyhexanoyl-CoA hydro-lyase (EC 4.2.1.-, 4.2.1.17, 4.2.1.74), encoded by BGFGDJBK_00984 or BGFGDJBK_02810 or BGFGDJBK_02837.

Genes: BGFGDJBK_00984, BGFGDJBK_02810, BGFGDJBK_02837